Cardiolipin Biosynthesis CL(18:4(6Z,9Z,12Z,15Z)/20:3(11Z,14Z,17Z)/20:4(5Z,8Z,11Z,14Z)/20:2(11Z,14Z)) (SMP0248352)

Organism: Homo sapiens
Category: Metabolite Pathway / Metabolic

Summary:
Cardiolipin (CL) is an important component of the inner mitochondrial membrane where it constitutes about 20% of the total lipid composition. It is essential for the optimal function of numerous enzymes that are involved in mitochondrial energy metabolism (Wikipedia). Cardiolipin biosynthesis occurs mainly in the mitochondria, but there also exists an alternative synthesis route for CDP-diacylglycerol that takes place in the endoplasmic reticulum. This second route may supplement this pathway. All membrane-localized enzymes are coloured dark green in the image. First, dihydroxyacetone phosphate (or glycerone phosphate) from glycolysis is used by the cytosolic enzyme glycerol-3-phosphate dehydrogenase [NAD(+)] to synthesize sn-glycerol 3-phosphate. Second, the mitochondrial outer membrane enzyme glycerol-3-phosphate acyltransferase esterifies an acyl-group to the sn-1 position of sn-glycerol 3-phosphate to form 1-acyl-sn-glycerol 3-phosphate (lysophosphatidic acid or LPA). Third, the enzyme 1-acyl-sn-glycerol-3-phosphate acyltransferase converts LPA into phosphatidic acid (PA or 1,2-diacyl-sn-glycerol 3-phosphate) by esterifying an acyl-group to the sn-2 position of the glycerol backbone. PA is then transferred to the inner mitochondrial membrane to continue cardiolipin synthesis. Fourth, magnesium-dependent phosphatidate cytidylyltransferase catalyzes the conversion of PA into CDP-diacylglycerol. Fifth, CDP-diacylglycerol--glycerol-3-phosphate 3-phosphatidyltransferase synthesizes phosphatidylglycerophosphate (PGP). Sixth, phosphatidylglycerophosphatase and protein-tyrosine phosphatase dephosphorylates PGP to form phosphatidylglycerol (PG). Last, cardiolipin synthase catalyzes the synthesis of cardiolipin by transferring a phosphatidyl group from a second CDP-diacylglycerol to PG. It requires a divalent metal cation cofactor.

Reactions among these elements:
1. Dihydroxyacetone phosphate + NADH => Glycerol 3-phosphate + NAD; catalysed by Glycerol-3-phosphate dehydrogenase [NAD(+)], cytoplasmic (GPD1)
2. Stearidonoyl-CoA + Glycerol 3-phosphate => Coenzyme A + LysoPA(18:4(6Z,9Z,12Z,15Z)/0:0); catalysed by Glycerol-3-phosphate acyltransferase (GPAM)

Proteins:
Glycerol-3-phosphate dehydrogenase [NAD(+)], cytoplasmic (GPD1, P21695); 1-Acyl-sn-glycerol-3-phosphate acyltransferase epsilon (AGPAT5, Q9NUQ2); Phosphatidate cytidylyltransferase 2 (CDS2, O95674); CDP-diacylglycerol--glycerol-3-phosphate 3-phosphatidyltransferase, mitochondrial (PGS1, Q32NB8); Phosphatidylglycerophosphatase and protein-tyrosine phosphatase 1 (PTPMT1, Q8WUK0); Cardiolipin synthase (CRLS1, Q9UJA2); Glycerol-3-phosphate acyltransferase

Genes in the diagram:
GPAM

Metabolites:
CDP-DG(20:4(5Z,8Z,11Z,14Z)/20:2(11Z,14Z)); Coenzyme A; Cytidine monophosphate; Cytidine triphosphate; Dihydroxyacetone phosphate; Eicosatrienoyl-CoA; Glycerol 3-phosphate; Hydrogen Ion; LysoPA(18:4(6Z,9Z,12Z,15Z)/0:0); NAD; NADH; PG(16:0/16:0); Phosphate; Pyrophosphate; Stearidonoyl-CoA; Water

References:
PMID 16678169, PMID 21173190, PMID 22409430, PMID 18238778, PMID 24549054, PMID 7772607, PMID 14702039, PMID 17974005